A KEGG organism pathway
Organism: Geobacter sulfurreducens KN400 (Prokaryotes > Bacteria > Thermodesulfobacteriota > Geobacter)
Genes are placed on KEGG's reference pathway by orthology. The organism may not use every step.

[Reaction sequence 1]
1. D-Fructose 6-phosphate => D-Glucosamine 6-phosphate. L-Glutamine + D-Fructose 6-phosphate <=> L-Glutamate + D-Glucosamine 6-phosphate (R00768, EC 2.6.1.16). Catalysed by glutamine---fructose-6-phosphate transaminase (isomerizing): glmS (KN400_0242).
2. D-Glucosamine 6-phosphate => alpha-D-Glucosamine 1-phosphate. alpha-D-Glucosamine 1-phosphate <=> D-Glucosamine 6-phosphate (R02060, EC 5.4.2.10). Catalysed by phosphoglucosamine mutase: glmM (KN400_1828).
3. alpha-D-Glucosamine 1-phosphate => N-Acetyl-alpha-D-glucosamine 1-phosphate. Acetyl-CoA + alpha-D-Glucosamine 1-phosphate <=> CoA + N-Acetyl-alpha-D-glucosamine 1-phosphate (R05332, EC 2.3.1.157). Catalysed by bifunctional UDP-N-acetylglucosamine pyrophosphorylase / glucosamine-1-phosphate N-acetyltransferase: glmU (KN400_0243).
4. N-Acetyl-alpha-D-glucosamine 1-phosphate => UDP-N-acetyl-alpha-D-glucosamine. UTP + N-Acetyl-alpha-D-glucosamine 1-phosphate <=> Diphosphate + UDP-N-acetyl-alpha-D-glucosamine (R00416, EC 2.7.7.23). Catalysed by bifunctional UDP-N-acetylglucosamine pyrophosphorylase / glucosamine-1-phosphate N-acetyltransferase: glmU.
5. UDP-N-acetyl-alpha-D-glucosamine => UDP-N-acetyl-3-(1-carboxyvinyl)-D-glucosamine. Phosphoenolpyruvate + UDP-N-acetyl-alpha-D-glucosamine <=> UDP-N-acetyl-3-(1-carboxyvinyl)-D-glucosamine + Orthophosphate (R00660, EC 2.5.1.7). Catalysed by UDP-N-acetylglucosamine 1-carboxyvinyltransferase: murA (KN400_3041).
6. UDP-N-acetyl-3-(1-carboxyvinyl)-D-glucosamine => UDP-N-acetylmuramate. UDP-N-acetylmuramate + NAD+ <=> UDP-N-acetyl-3-(1-carboxyvinyl)-D-glucosamine + NADH + H+ (R03191, EC 1.3.1.98). Catalysed by UDP-N-acetylmuramate dehydrogenase: murB (KN400_3006). Alternatively: UDP-N-acetylmuramate + NADP+ <=> UDP-N-acetyl-3-(1-carboxyvinyl)-D-glucosamine + NADPH + H+ (R03192, EC 1.3.1.98). Catalysed by UDP-N-acetylmuramate dehydrogenase: murB.

[Reaction sequence 2]
1. D-Ribulose 5-phosphate => D-Arabinose 5-phosphate. D-Arabinose 5-phosphate <=> D-Ribulose 5-phosphate (R01530, EC 5.3.1.13). Catalysed by arabinose-5-phosphate isomerase: kdsD (KN400_1919).
2. D-Arabinose 5-phosphate => 3-Deoxy-D-manno-octulosonate 8-phosphate. 3-Deoxy-D-manno-octulosonate 8-phosphate + Orthophosphate <=> Phosphoenolpyruvate + D-Arabinose 5-phosphate + H2O (R03254, EC 2.5.1.55). Catalysed by 2-dehydro-3-deoxyphosphooctonate aldolase (KDO 8-P synthase): kdsA (KN400_1920).
3. 3-Deoxy-D-manno-octulosonate 8-phosphate => 3-Deoxy-D-manno-octulosonate. 3-Deoxy-D-manno-octulosonate 8-phosphate + H2O <=> 3-Deoxy-D-manno-octulosonate + Orthophosphate (R03350, EC 3.1.3.45). Catalysed by 3-deoxy-D-manno-octulosonate 8-phosphate phosphatase (KDO 8-P phosphatase): kdsC (KN400_1918).
4. 3-Deoxy-D-manno-octulosonate => CMP-3-deoxy-D-manno-octulosonate. CTP + 3-Deoxy-D-manno-octulosonate <=> Diphosphate + CMP-3-deoxy-D-manno-octulosonate (R03351, EC 2.7.7.38). Catalysed by 3-deoxy-manno-octulosonate cytidylyltransferase (CMP-KDO synthetase): kdsB (KN400_1922).

[Reaction sequence 3]
1. D-Glucose 1-phosphate => dTDP-glucose. dTTP + D-Glucose 1-phosphate <=> Diphosphate + dTDP-glucose (R02328, EC 2.7.7.24). Catalysed by glucose-1-phosphate thymidylyltransferase: rmlA (KN400_2105).
2. dTDP-glucose => dTDP-4-oxo-6-deoxy-D-glucose. dTDP-glucose <=> dTDP-4-oxo-6-deoxy-D-glucose + H2O (R06513, EC 4.2.1.46). Catalysed by dTDP-glucose 4,6-dehydratase: rmlB (KN400_2309).
3. dTDP-4-oxo-6-deoxy-D-glucose <=> dTDP-4-dehydro-beta-L-rhamnose (R06514, EC 5.1.3.13). Catalysed by dTDP-4-dehydrorhamnose 3,5-epimerase: KN400_2104, KN400_3513.
4. dTDP-4-dehydro-beta-L-rhamnose => dTDP-L-rhamnose. dTDP-L-rhamnose + NADP+ <=> dTDP-4-dehydro-beta-L-rhamnose + NADPH + H+ (R02777, EC 1.1.1.133). Catalysed by dTDP-4-dehydrorhamnose reductase: KN400_2192, rmlD (KN400_2308).

[Reaction sequence 4]
1. D-Fructose 6-phosphate <=> D-Mannose 6-phosphate. D-Mannose 6-phosphate <=> D-Fructose 6-phosphate (R00772, EC 5.3.1.8). Catalysed by mannose-6-phosphate isomerase: KN400_2307.
2. D-Mannose 6-phosphate <=> D-Mannose 1-phosphate (R01818, EC 5.4.2.8). Catalysed by mannose-1-phosphate guanylyltransferase / phosphomannomutase: KN400_3184.
3. D-Mannose 1-phosphate => GDP-mannose. GTP + D-Mannose 1-phosphate <=> Diphosphate + GDP-mannose (R00885, EC 2.7.7.13). Catalysed by mannose-1-phosphate guanylyltransferase: KN400_1176; mannose-1-phosphate guanylyltransferase / phosphomannomutase: KN400_3184.

[Reaction sequence 5]
1. GDP-mannose => GDP-4-dehydro-6-deoxy-D-mannose. GDP-mannose <=> GDP-4-dehydro-6-deoxy-D-mannose + H2O (R00888, EC 4.2.1.47). Catalysed by GDPmannose 4,6-dehydratase: gmd (KN400_0604).
2. GDP-4-dehydro-6-deoxy-D-mannose => GDP-L-fucose. GDP-L-fucose + NADP+ <=> GDP-4-dehydro-6-deoxy-D-mannose + NADPH + H+ (R05692, EC 1.1.1.271). Catalysed by GDP-L-fucose synthase: fcl (KN400_0605).

[Reaction sequence 6]
1. UDP-glucose => UDP-glucuronate. UDP-glucose + H2O + 2 NAD+ <=> UDP-glucuronate + 2 NADH + 2 H+ (R00286, EC 1.1.1.22). Catalysed by UDPglucose 6-dehydrogenase: ugd (KN400_1839).
2. UDP-glucuronate <=> UDP-D-galacturonate (R01385, EC 5.1.3.6). Catalysed by UDP-glucuronate 4-epimerase: uge (KN400_2187).

[Reaction sequence 7]
1. UDP-glucose <=> UDP-alpha-D-galactose (R00291, EC 5.1.3.2). Catalysed by UDP-glucose 4-epimerase: galE (KN400_2186), KN400_3459.
2. UDP-alpha-D-galactose <=> UDP-alpha-D-galactofuranose (R00505, EC 5.4.99.9). Catalysed by UDP-galactopyranose mutase: KN400_1537.

[Reaction sequence 8 (genes listed for only part of it)]
1. Sedoheptulose 7-phosphate <=> D-glycero-beta-D-manno-Heptose 7-phosphate (R05645, EC 5.3.1.28). Catalysed by D-sedoheptulose 7-phosphate isomerase: gmhA (KN400_2109).
2. D-glycero-beta-D-manno-Heptose 7-phosphate => D-glycero-beta-D-manno-Heptose 1,7-bisphosphate. ATP + D-glycero-beta-D-manno-Heptose 7-phosphate <=> ADP + D-glycero-beta-D-manno-Heptose 1,7-bisphosphate (R05646, EC 2.7.1.167). Catalysed by D-beta-D-heptose 7-phosphate kinase / D-beta-D-heptose 1-phosphate adenosyltransferase: hldE (KN400_2107).
3. D-glycero-beta-D-manno-Heptose 1,7-bisphosphate => D-glycero-beta-D-manno-Heptose 1-phosphate. D-glycero-beta-D-manno-Heptose 1,7-bisphosphate + H2O <=> D-glycero-beta-D-manno-Heptose 1-phosphate + Orthophosphate (R05647, EC 3.1.3.82). Catalysed by D-glycero-D-manno-heptose 1,7-bisphosphate phosphatase: gmhB (KN400_2106).
4. D-glycero-beta-D-manno-Heptose 1-phosphate => ADP-D-glycero-beta-D-manno-heptose. ATP + D-glycero-beta-D-manno-Heptose 1-phosphate <=> Diphosphate + ADP-D-glycero-beta-D-manno-heptose (R05644, EC 2.7.7.70). Catalysed by D-beta-D-heptose 7-phosphate kinase / D-beta-D-heptose 1-phosphate adenosyltransferase: hldE.
5. ADP-D-glycero-beta-D-manno-heptose => ADP-L-glycero-beta-D-manno-heptose. Reaction R05176. No gene is listed for this step.

[Reaction sequence 9 (genes listed for only part of it)]
1. alpha-D-Glucose => alpha-D-Glucose 6-phosphate. ATP + alpha-D-Glucose <=> ADP + alpha-D-Glucose 6-phosphate (R01786, EC 2.7.1.2). Catalysed by glucokinase: KN400_1726.
2. alpha-D-Glucose 6-phosphate => D-Glucose 1-phosphate. Reaction R00959. No gene is listed for this step.
3. D-Glucose 1-phosphate => UDP-glucose. UTP + D-Glucose 1-phosphate <=> Diphosphate + UDP-glucose (R00289, EC 2.7.7.9). Catalysed by UTP--glucose-1-phosphate uridylyltransferase: galU (KN400_0840).

[Reaction sequence 10 (genes listed for only part of it)]
1. UDP-N-acetyl-alpha-D-glucosamine => UDP-2-acetamido-2,6-dideoxy-beta-L-arabino-hexos-4-ulose. UDP-N-acetyl-alpha-D-glucosamine <=> UDP-2-acetamido-2,6-dideoxy-beta-L-arabino-hexos-4-ulose + H2O (R09697, EC 4.2.1.115). Catalysed by UDP-N-acetylglucosamine 4,6-dehydratase: wbjB (KN400_2191).
2. UDP-2-acetamido-2,6-dideoxy-beta-L-arabino-hexos-4-ulose => UDP-2-acetamido-2,6-dideoxy-beta-L-lyxo-4-hexulose. Reaction R12553. No gene is listed for this step.
3. UDP-2-acetamido-2,6-dideoxy-beta-L-lyxo-4-hexulose => UDP-2-acetamido-2,6-dideoxy-beta-L-talose. Reaction R12552. No gene is listed for this step.
4. UDP-2-acetamido-2,6-dideoxy-beta-L-talose <=> UDP-N-acetyl-beta-L-fucosamine (R10676, EC 5.1.3.28). Catalysed by UDP-N-acetyl-L-fucosamine synthase: KN400_2190.

[Reaction sequence 11 (genes listed for only part of it)]
1. Sedoheptulose 7-phosphate <=> D-glycero-alpha-D-manno-Heptose 7-phosphate (R09769, EC 5.3.1.28). Catalysed by D-sedoheptulose 7-phosphate isomerase: gmhA.
2. D-glycero-alpha-D-manno-Heptose 7-phosphate => D-glycero-alpha-D-manno-Heptose 1,7-bisphosphate. Reaction R09770. No gene is listed for this step.
3. D-glycero-alpha-D-manno-Heptose 1,7-bisphosphate => D-glycero-alpha-D-manno-Heptose 1-phosphate. D-glycero-alpha-D-manno-Heptose 1,7-bisphosphate + H2O <=> D-glycero-alpha-D-manno-Heptose 1-phosphate + Orthophosphate (R09771, EC 3.1.3.83). Catalysed by D-glycero-D-manno-heptose 1,7-bisphosphate phosphatase: gmhB.
4. D-glycero-alpha-D-manno-Heptose 1-phosphate => GDP-D-glycero-alpha-D-manno-heptose. Reaction R09772. No gene is listed for this step.

[Reaction sequence 12 (genes listed for only part of it)]
1. D-Glucose 1-phosphate => CDP-glucose. CTP + D-Glucose 1-phosphate <=> Diphosphate + CDP-glucose (R00956, EC 2.7.7.33). Catalysed by glucose-1-phosphate cytidylyltransferase: ddhA (KN400_2958).
2. CDP-glucose => CDP-4-dehydro-6-deoxy-D-glucose. CDP-glucose <=> CDP-4-dehydro-6-deoxy-D-glucose + H2O (R02426, EC 4.2.1.45). Catalysed by CDP-glucose 4,6-dehydratase: ddhB (KN400_2959).
3. CDP-4-dehydro-6-deoxy-D-glucose => CDP-4-dehydro-3,6-dideoxy-D-glucose. Reaction R03391 or R03392. No gene is listed for this step.
4. CDP-4-dehydro-3,6-dideoxy-D-glucose => CDP-abequose. Reaction R08711. No gene is listed for this step.

[Reaction sequence 13 (genes listed for only part of it)]
1. UDP-N-acetyl-alpha-D-glucosamine => UDP-N-acetyl-2-amino-2-deoxy-D-glucuronate. UDP-N-acetyl-alpha-D-glucosamine + 2 NAD+ + H2O <=> UDP-N-acetyl-2-amino-2-deoxy-D-glucuronate + 2 NADH + 2 H+ (R00421, EC 1.1.1.136). Catalysed by UDP-N-acetyl-D-glucosamine/UDP-N-acetyl-D-galactosamine dehydrogenase: capL (KN400_1968).
2. UDP-N-acetyl-2-amino-2-deoxy-D-glucuronate <=> UDP-N-acetyl-D-galactosaminuronic acid. Reaction R08706. No gene is listed for this step.
3. From the substrate of step 1: UDP-N-acetyl-alpha-D-glucosamine <=> UDP-N-acetyl-D-galactosamine. Reaction R00418. No gene is listed for this step.
4. UDP-N-acetyl-D-galactosamine => UDP-N-acetyl-D-galactosaminuronic acid. UDP-N-acetyl-D-galactosamine + 2 NAD+ + H2O <=> UDP-N-acetyl-D-galactosaminuronic acid + 2 NADH + 2 H+ (R06894, EC 1.1.1.-). Catalysed by UDP-N-acetyl-D-glucosamine/UDP-N-acetyl-D-galactosamine dehydrogenase: capL.

[Further reactions]
UDP-glucuronate => UDP-D-xylose. UDP-glucuronate <=> UDP-D-xylose + CO2 (R01384, EC 4.1.1.35). Catalysed by UDP-glucuronate decarboxylase: uxs (KN400_1838).
alpha-D-Galactose 1-phosphate => UDP-alpha-D-galactose. UDP-glucose + alpha-D-Galactose 1-phosphate <=> D-Glucose 1-phosphate + UDP-alpha-D-galactose (R00955, EC 2.7.7.12). Catalysed by UDPglucose--hexose-1-phosphate uridylyltransferase: galT (KN400_3186).
UDP-N-acetyl-alpha-D-glucosamine <=> UDP-N-acetyl-D-mannosamine (R00420, EC 5.1.3.14). Catalysed by UDP-N-acetylglucosamine 2-epimerase (non-hydrolysing): KN400_2189.
alpha-D-Glucose 6-phosphate <=> D-Fructose 6-phosphate (R13199, EC 5.3.1.9). Catalysed by glucose-6-phosphate isomerase: pgi (KN400_1284).

Name of this pathway: Biosynthesis of nucleotide sugars - Geobacter sulfurreducens KN400
KEGG pathway gsk01250
Class: Pathway map

[Modules complete in this genome]
CMP-KDO biosynthesis, ribulose-5P => CMP-KDO (M00063)
dTDP-L-Rha biosynthesis, Glc-1P => dTDP-L-Rha (M00793)
UDP-GlcNAc biosynthesis, prokaryotes, Fru-6P => UDP-GlcNAc (M00909)
UDP-MurNAc biosynthesis, Fru-6P => UDP-MurNAc (M00995)
GDP-L-Fuc biosynthesis, GDP-Man => GDP-L-Fuc (M01016)
UDP-GlcA/GalA biosynthesis, UDP-Glc => UDP-GlcA => UDP-GalA (M00999)
UDP-Galf biosynthesis, UDP-Glc => UDP-Galf (M01004)
GDP-Man biosynthesis, Fru-6P => GDP-Man (M01000)
